163665.0 (lanl/friendlyNets): Reactions with no subsystem (part 2 of 2)
Organism: Dysgonomonas mossii
200 reactions and 174 genes.

100. 13-methyl-trans-tetra-dec-2-enoyl-ACP:NAD+ oxidoreductase (A-specific) (rxn05443_c0), EC 1.3.1.0
   13-methyl-trans-tetra-dec-2-enoyl-ACP + NADH + H+ -> 13-methyl-tetra-decanoyl-ACP + NAD  (cytosol)
   Genes: MBN9301584.1

101. myo-Inositol-1-phosphate synthase (rxn00609_c0)
   Inositol 1-phosphate <-> D-glucose-6-phosphate  (cytosol)
   Genes: MBN9302948.1

102. D-glucose-6-phosphate aldose-ketose-isomerase (rxn00558_c0), EC 5.3.1.9
   D-glucose-6-phosphate <-> D-fructose-6-phosphate  (cytosol)
   Genes: MBN9302941.1

103. D-mannose-6-phosphate aldose-ketose-isomerase (rxn00559_c0), EC 5.3.1.8
   D-mannose-6-phosphate <-> D-fructose-6-phosphate  (cytosol)
   Genes: MBN9301147.1

104. 10-methyl-trans-undec-2-enoyl-ACP:NAD+ oxidoreductase (A-specific) (rxn05448_c0), EC 1.3.1.0
   10-methyl-trans-undec-2-enoyl-ACP + NADH + H+ -> 10-methyl-undecanoyl-ACP + NAD  (cytosol)
   Genes: MBN9301584.1

105. 6-methyl-trans-hept-2-enoyl-ACP:NAD+ oxidoreductase (A-specific) (rxn05446_c0), EC 1.3.1.0
   6-methyl-trans-hept-2-enoyl-ACP + NADH + H+ -> 6-methyl-heptanoyl-ACP + NAD  (cytosol)
   Genes: MBN9301584.1

106. 11-methyl-3-hydroxy-dodecanoyl-ACP hydro-lyase (rxn05398_c0), EC 4.2.1.0
   11-methyl-3-hydroxy-dodecanoyl-ACP <-> 11-methyl-trans-dodec-2-enoyl-ACP + H2O  (cytosol)
   Genes: MBN9300633.1 or MBN9303435.1

107. 11-methyl-trans-dodec-2-enoyl-ACP:NAD+ oxidoreductase (A-specific) (rxn05442_c0), EC 1.3.1.0
   NADH + H+ + 11-methyl-trans-dodec-2-enoyl-ACP -> 11-methyl-dodecanoyl-ACP + NAD  (cytosol)
   Genes: MBN9301584.1

108. guanylate kinase (GMP:dATP) (rxn09562_c0)
   H+ + dATP + GMP <-> GDP + dADP  (cytosol)
   Genes: MBN9303135.1

109. RNA transcription (rxn13784_c0)
   -> RNA transcription  (cytosol)
   Genes: (MBN9302866.1 or MBN9302865.1) and MBN9301721.1 and MBN9301820.1 and MBN9303122.1 and MBN9302346.1 and (MBN9302866.1 or MBN9302865.1) and MBN9301156.1 and MBN9302894.1

110. 3-hydroxyacyl-[acyl-carrier-protein] dehydratase (n-C12:1) (rxn07976_c0), EC 4.2.1.61
   (R)-3-hydroxy-cis-dodec-5-enoyl-[acyl-carrier protein] <-> trans-3-cis-5-dodecenoyl-[acyl-carrier protein] + H2O  (cytosol)
   Genes: MBN9300633.1 or MBN9303435.1

111. murein D,D-carboxypeptidase (murein5p4p) (periplasm) (rxn08893_c0), EC 3.4.16.4
   two linked disacharide pentapeptide and tetrapeptide murein units (uncrosslinked, middle of chain) + H2O <-> D-Alanine + two linked disacharide tetrapeptide murein units (uncrosslinked, middle of chain)  (cytosol)
   Genes: MBN9301551.1

112. UDP-N-acetylmuramoyl-L-alanyl-D-gamma-glutamyl-meso-2,6-diaminopimelate-D-alanine L,D-carboxypeptidase (rxn09359_c0)
   UDP-N-acetylmuramoyl-L-alanyl-D-gamma-glutamyl-meso-2,6-diaminopimelate-D-alanine + H2O <-> UDP-N-acetylmuramoyl-L-alanyl-D-gamma-glutamyl-meso-2-6-diaminopimelate + D-Alanine  (cytosol)
   Genes: MBN9300518.1

113. murein D,D-carboxypeptidase (murein5px4p) (periplasm) (rxn08890_c0), EC 3.4.16.4
   two disacharide linked murein units, pentapeptide crosslinked tetrapeptide (A2pm->D-ala) (middle of chain) + H2O <-> D-Alanine + two disacharide linked murein units, tetrapeptide corsslinked tetrapeptide (A2pm->D-ala) (middle of chain)  (cytosol)
   Genes: MBN9301551.1

114. murein D,D-endopeptidase (murein4px4p) (periplasm) (rxn08895_c0)
   two disacharide linked murein units, tetrapeptide corsslinked tetrapeptide (A2pm->D-ala) (middle of chain) + H2O <-> two linked disacharide tetrapeptide murein units (uncrosslinked, middle of chain)  (cytosol)
   Genes: MBN9301551.1

115. CDP-diacylglycerol synthetase (n-C12:0) (rxn08306_c0), EC 2.7.7.41
   1,2-didodecanoyl-sn-glycerol 3-phosphate + CTP -> CDP-1,2-didodecanoylglycerol + PPi + H+  (cytosol)
   Genes: MBN9301608.1

116. 14-methyl-3-hydroxy-hexa-decanoyl-ACP hydro-lyase (rxn05381_c0), EC 4.2.1.0
   14-methyl-3-hydroxy-hexa-decanoyl-ACP <-> 14-methyl-trans-hexa-dec-2-enoyl-ACP + H2O  (cytosol)
   Genes: MBN9300633.1 or MBN9303435.1

117. 14-methyl-trans-hexa-dec-2-enoyl-ACP:NAD+ oxidoreductase (A-specific) (rxn05438_c0), EC 1.3.1.0
   NADH + H+ + 14-methyl-trans-hexa-dec-2-enoyl-ACP -> 14-methyl-hexa-decanoyl-ACP + NAD  (cytosol)
   Genes: MBN9301584.1

118. Acetyl-CoA:maltose O-acetyltransferase (rxn01133_c0), EC 2.3.1.79
   Acetyl-CoA + Maltose -> Acetyl-maltose + CoA  (cytosol)
   Genes: MBN9300921.1

119. aminopeptidase (rxn12643_c0), EC 3.4.13.18
   Ala-Leu + H2O -> L-Leucine + L-Alanine  (cytosol)
   Genes: MBN9302352.1

120. 15-methyl-3-hydroxy-hexa-decanoyl-ACP hydro-lyase (rxn05406_c0), EC 4.2.1.0
   15-methyl-3-hydroxy-hexa-decanoyl-ACP <-> H2O + 15-methyl-trans-hexa-dec-2-enoyl-ACP  (cytosol)
   Genes: MBN9300633.1 or MBN9303435.1

121. 15-methyl-trans-hexa-dec-2-enoyl-ACP:NAD+ oxidoreductase (A-specific) (rxn05444_c0), EC 1.3.1.0
   15-methyl-trans-hexa-dec-2-enoyl-ACP + NADH + H+ -> 15-methyl-hexa-decanoyl-ACP + NAD  (cytosol)
   Genes: MBN9301584.1

122. FACOAL170(anteiso) (rxn05251_c0), EC 6.2.1.3
   fa12 + ATP + CoA -> fa12coa + PPi + AMP  (cytosol)
   Genes: MBN9302313.1 or MBN9302556.1 or MBN9303561.1 or MBN9301699.1

123. Protein biosynthesis (rxn13782_c0)
   -> Protein biosynthesis  (cytosol)
   Genes: (MBN9301025.1 and MBN9302939.1 and MBN9303074.1 and MBN9302705.1 and MBN9302892.1 and MBN9302868.1 and MBN9302054.1 and MBN9301405.1 and MBN9302039.1 and MBN9302041.1 and MBN9302436.1 and MBN9302876.1 and MBN9302044.1 and MBN9301786.1 and MBN9301791.1 and MBN9302349.1 and MBN9302437.1 and MBN9301849.1 and MBN9302050.1 and MBN9301358.1 and MBN9301787.1 and MBN9302053.1 and MBN9302058.1 and MBN9302438.1 and MBN9302057.1 and MBN9302916.1 and MBN9301911.1 and MBN9302733.1 and MBN9302047.1 and MBN9302743.1 and MBN9302706.1 and MBN9302236.1 and MBN9302055.1 and MBN9302045.1 and MBN9302460.1 and MBN9302038.1 and MBN9301049.1 and MBN9302056.1 and MBN9300978.1 and MBN9303054.1 and MBN9301937.1 and MBN9302051.1 and MBN9302429.1 and MBN9301760.1 and MBN9302048.1 and MBN9302775.1 and MBN9302869.1 and MBN9302042.1 and MBN9301111.1 and MBN9302043.1 and MBN9302704.1 and MBN9302350.1 and MBN9302060.1 and MBN9301948.1 and MBN9301554.1 and MBN9302040.1 and MBN9302345.1 and MBN9302347.1 and MBN9301617.1 and MBN9301979.1 and MBN9303053.1 and MBN9302061.1 and MBN9300276.1 and MBN9302348.1 and MBN9302052.1 and MBN9303070.1 and MBN9301406.1 and MBN9302046.1) or MBN9301975.1 or MBN9302412.1 or MBN9302870.1 or MBN9302867.1

124. polyphosphate kinase (rxn09176_c0), EC 2.7.4.1
   ATP + Phosphate <-> ADP + PPi  (cytosol)
   Genes: MBN9302746.1

125. dTDP-6-deoxy-L-mannose:NADP+ 4-oxidoreductase (rxn03269_c0), EC 1.1.1.133
   GDP-L-rhamnose + NADP <-> GDP-4-oxo-L-rhamnose + NADPH + H+  (cytosol)
   Genes: MBN9302451.1

126. CDP-diacylglycerol synthetase (n-C16:1) (rxn08310_c0), EC 2.7.7.41
   1,2-dihexadec-9-enoyl-sn-glycerol 3-phosphate + CTP -> PPi + H+ + CDP-1,2-dihexadec-9-enoylglycerol  (cytosol)
   Genes: MBN9301608.1

127. anteisopentadecanoyl-phosphatidate cytidylyltransferase (rxn10224_c0), EC 2.7.7.41
   1,2-dianteisopentadecanoyl-sn-glycerol 3-phosphate + CTP -> PPi + H+ + CDP-1,2-dianteisopentadecanoylglycerol  (cytosol)
   Genes: MBN9301608.1

128. NADH:hydrogen-peroxide oxidoreductase (rxn00066_c0), EC 1.11.1.1
   NADH + H2O2 + H+ -> 2 H2O + NAD  (cytosol)
   Genes: MBN9300658.1 or MBN9300659.1

129. fatty-acid--CoA ligase (hexadecenoate), peroxisomal (rxn09450_c0)
   ATP + CoA + hexadecenoate -> Hexadecenoyl-CoA + PPi + AMP  (cytosol)
   Genes: MBN9302313.1 or MBN9302556.1 or MBN9303561.1 or MBN9301699.1

130. 1-Deoxy-D-xylulose kinase (rxn08380_c0), EC 2.7.1.-
   1-Deoxy-D-xylulose + ATP -> ADP + H+ + 1-deoxy-D-xylulose5-phosphate  (cytosol)
   Genes: MBN9300604.1

131. 1-octadec-7-enoyl-sn-glycerol 3-phosphate O-acyltransferase (n-C18:1) (rxn08089_c0), EC 2.3.1.51
   Octadecenoyl-ACP + 1-octadec-11-enoyl-sn-glycerol 3-phosphate + H+ -> 1,2-dioctadec-11-enoyl-sn-glycerol 3-phosphate + ACP  (cytosol)
   Genes: MBN9302917.1 or MBN9301597.1

132. CDP-diacylglycerol synthetase (n-C18:1) (rxn08312_c0), EC 2.7.7.41
   CTP + 1,2-dioctadec-11-enoyl-sn-glycerol 3-phosphate -> CDP-1,2-dioctadec-11-enoylglycerol + PPi + H+  (cytosol)
   Genes: MBN9301608.1

133. anteisoheptadecanoyl-phosphatidate cytidylyltransferase (rxn10221_c0), EC 2.7.7.41
   1,2-dianteisoheptadecanoyl-sn-glycerol 3-phosphate + CTP -> PPi + H+ + CDP-1,2-dianteisoheptadecanoylglycerol  (cytosol)
   Genes: MBN9301608.1

134. 3-hydroxyacyl-[acyl-carrier-protein] dehydratase (n-C18:0) (rxn07979_c0), EC 4.2.1.61
   R-3-Hydroxyoctadecanoyl-acyl-carrierprotein- <-> trans-octadec-2-enoyl-[acyl-carrier protein] + H2O  (cytosol)
   Genes: MBN9300633.1 or MBN9303435.1

135. enoyl-[acyl-carrier-protein] reductase (NADH) (n-C18:0) (rxn08396_c0), EC 1.3.1.9
   NADH + H+ + trans-octadec-2-enoyl-[acyl-carrier protein] <-> Octadecanoyl-ACP + NAD  (cytosol)
   Genes: MBN9301584.1

136. 10-methyl-3-hydroxy-dodecanoyl-ACP hydro-lyase (rxn05373_c0), EC 4.2.1.0
   10-methyl-3-hydroxy-dodecanoyl-ACP <-> 10-methyl-trans-dodec-2-enoyl-ACP + H2O  (cytosol)
   Genes: MBN9300633.1 or MBN9303435.1

137. 10-methyl-trans-dodec-2-enoyl-ACP:NAD+ oxidoreductase (A-specific) (rxn05436_c0), EC 1.3.1.0
   NADH + H+ + 10-methyl-trans-dodec-2-enoyl-ACP -> 10-methyl-dodecanoyl-ACP + NAD  (cytosol)
   Genes: MBN9301584.1

138. 3-Oxooctodecanoyl-ACP:malonyl-[acyl-carrier-protein] C-acyltransferase (decarboxylating) (rxn05460_c0), EC 2.3.1.0
   hexadecanoyl-acp + Malonyl-acyl-carrierprotein- -> CO2 + ACP + 3-Oxooctodecanoyl-ACP  (cytosol)
   Genes: MBN9301819.1

139. 3-Hydroxyoctodecanoyl-ACP:NADP+ oxidoreductase (rxn05461_c0), EC 1.1.1.0
   3-Oxooctodecanoyl-ACP + NADPH + H+ <-> 3-Hydroxyoctodecanoyl-ACP + NADP  (cytosol)
   Genes: MBN9300935.1

140. trans-Octodec-2-enoyl-ACP hydro-lyase (rxn05462_c0), EC 4.2.1.0
   3-Hydroxyoctodecanoyl-ACP <-> trans-Octodec-2-enoyl-ACP + H2O  (cytosol)
   Genes: MBN9300633.1 or MBN9303435.1

141. FACOAL140(ISO) (rxn05247_c0), EC 6.2.1.3
   fa1 + ATP + CoA -> fa1coa + PPi + AMP  (cytosol)
   Genes: MBN9302313.1 or MBN9302556.1 or MBN9303561.1 or MBN9301699.1

142. CDP-diacylglycerol synthetase (n-C16:0) (rxn08309_c0), EC 2.7.7.41
   1,2-dihexadecanoyl-sn-glycerol 3-phosphate + CTP -> CDP-1,2-dihexadecanoylglycerol + PPi + H+  (cytosol)
   Genes: MBN9301608.1

143. 9-methyl-trans-dec-2-enoyl-ACP:NAD+ oxidoreductase (A-specific) (rxn05441_c0), EC 1.3.1.0
   9-methyl-trans-dec-2-enoyl-ACP + NADH + H+ -> 9-methyl-decanoyl-ACP + NAD  (cytosol)
   Genes: MBN9301584.1

144. PPTT (rxn03892_c0), EC 2.5.1.-, 2.5.1.33
   Isopentenyldiphosphate + pendp -> PPi + H+ + all-trans-Hexaprenyl diphosphate  (cytosol)
   Genes: MBN9300737.1

145. trans-hexaprenyltranstransferase (rxn03891_c0), EC 2.5.1.-, 2.5.1.30
   all-trans-Hexaprenyl diphosphate + Isopentenyldiphosphate -> all-trans-Heptaprenyl diphosphate + PPi + H+  (cytosol)
   Genes: MBN9300737.1

146. 4-methyl-trans-pent-2-enoyl-ACP:NAD+ oxidoreductase (A-specific) (rxn05445_c0), EC 1.3.1.0
   4-methyl-trans-pent-2-enoyl-ACP + NADH + H+ -> 4-methyl-pentanoyl-ACP + NAD  (cytosol)
   Genes: MBN9301584.1

147. 12-methyl-trans-tridec-2-enoyl-ACP:NAD+ oxidoreductase (A-specific) (rxn05449_c0), EC 1.3.1.0
   12-methyl-trans-tridec-2-enoyl-ACP + NADH + H+ -> 12-methyl-tridecanoyl-ACP + NAD  (cytosol)
   Genes: MBN9301584.1

148. FACOAL170(ISO) (rxn05252_c0), EC 6.2.1.3
   fa11 + ATP + CoA -> fa11coa + PPi + AMP  (cytosol)
   Genes: MBN9302313.1 or MBN9302556.1 or MBN9303561.1 or MBN9301699.1

149. 4-methyl-3-hydroxy-hexanoyl-ACP hydro-lyase (rxn05361_c0), EC 4.2.1.0
   4-methyl-3-hydroxy-hexanoyl-ACP <-> 4-methyl-trans-hex-2-enoyl-ACP + H2O  (cytosol)
   Genes: MBN9300633.1 or MBN9303435.1

150. 4-methyl-trans-hex-2-enoyl-ACP:NAD+ oxidoreductase (A-specific) (rxn05433_c0), EC 1.3.1.0
   NADH + H+ + 4-methyl-trans-hex-2-enoyl-ACP -> 4-methyl-hexanoyl-ACP + NAD  (cytosol)
   Genes: MBN9301584.1

151. FACOAL150(ISO) (rxn05249_c0), EC 6.2.1.3
   fa3 + ATP + CoA -> fa3coa + PPi + AMP  (cytosol)
   Genes: MBN9302313.1 or MBN9302556.1 or MBN9303561.1 or MBN9301699.1

152. isopentadecanoyl-phosphatidate cytidylyltransferase (rxn10223_c0), EC 2.7.7.41
   1,2-diisopentadecanoyl-sn-glycerol 3-phosphate + CTP -> PPi + H+ + CDP-1,2-diisopentadecanoylglycerol  (cytosol)
   Genes: MBN9301608.1

153. Dihydrolipoamide:NAD+ oxidoreductase (rxn01241_c0), EC 1.8.1.4
   Dihydrolipoamide + NAD <-> Lipoamide + NADH + H+  (cytosol)
   Genes: MBN9302008.1 or MBN9301329.1

154. murein D,D-endopeptidase (murein4px4px4p) (periplasm) (rxn08898_c0)
   three disacharide linked murein units (tetrapeptide crosslinked tetrapeptide (A2pm->D-ala) & tetrapeptide corsslinked tetrapeptide (A2pm->D-ala)) (middle of chain) + H2O <-> three disacharide linked murein units (tetrapeptide crosslinked tetrapeptide (A2pm->D-ala), one uncrosslinked tetrapaptide) (middle of chain)  (cytosol)
   Genes: MBN9301551.1

155. 8-methyl-trans-non-2-enoyl-ACP:NAD+ oxidoreductase (A-specific) (rxn05447_c0), EC 1.3.1.0
   8-methyl-trans-non-2-enoyl-ACP + NADH + H+ -> 8-methyl-nonanoyl-ACP + NAD  (cytosol)
   Genes: MBN9301584.1

156. 1,4-alpha-glucan-branching enzyme (rxn05740_c0)
   Glycogen + Phosphate <-> glycogen(n-1) + Glucose-1-phosphate  (cytosol)
   Genes: MBN9303048.1

157. Maltodextrin phosphorylase (maltopentaose) (rxn08941_c0)
   Maltopentaose + Phosphate <-> Glucose-1-phosphate + Maltotetraose  (cytosol)
   Genes: MBN9303048.1

158. Maltodextrin phosphorylase (maltohexaose) (rxn08942_c0)
   Phosphate + Maltohexaose <-> Glucose-1-phosphate + Maltopentaose  (cytosol)
   Genes: MBN9303048.1

159. 3-hydroxyacyl-[acyl-carrier-protein] dehydratase (n-C14:1) (rxn07977_c0), EC 4.2.1.61
   (R)-3-hydroxy-cis-myristol-7-eoyl-[acyl-carrier protein] <-> trans-3-cis-7-myristoleoyl-[acyl-carrier protein] + H2O  (cytosol)
   Genes: MBN9300633.1 or MBN9303435.1

160. protein-dithiol:NADP+ oxidoreductase (rxn06526_c0), EC 1.8.1.8
   Protein dithiol + NADP <-> Protein disulfide + NADPH + H+  (cytosol)
   Genes: MBN9301223.1

161. Cystathionine L-homocysteine-lyase (deaminating) (rxn00950_c0), EC 4.4.1.8
   H2O + Cystathionine -> NH3 + Pyruvate + Homocysteine  (cytosol)
   Genes: MBN9301869.1

162. isoheptadecanoyl-phosphatidate cytidylyltransferase (rxn10220_c0), EC 2.7.7.41
   1,2-diisoheptadecanoyl-sn-glycerol 3-phosphate + CTP -> PPi + H+ + CDP-1,2-diisoheptadecanoylglycerol  (cytosol)
   Genes: MBN9301608.1

163. polyphosphate kinase (rxn00104_c0), EC 2.7.4.1
   ATP + PPi + H+ <-> ADP + Triphosphate  (cytosol)
   Genes: MBN9302746.1

164. adenylate kinase (Inorganic triphosphate) (rxn10052_c0)
   AMP + Triphosphate <-> ADP + PPi  (cytosol)
   Genes: MBN9301486.1

165. rxn42230_c0, EC 2.5.1.17
   Reduced-Flavoproteins + 2 Cbi(II) + 2 ATP <-> Oxidized-Flavoproteins + 3 H+ + 2 Triphosphate + 2 Adenosyl cobinamide  (cytosol)
   Genes: MBN9301773.1 or MBN9301773.1 or MBN9301593.1

166. fatty-acid--CoA ligase (octadecenoate) (rxn09448_c0)
   octadecenoate + ATP + CoA -> Octadecenoyl-CoA + PPi + AMP  (cytosol)
   Genes: MBN9302313.1 or MBN9302556.1 or MBN9303561.1 or MBN9301699.1

167. Nucleoside triphosphate pyrophosphorylase (dttp) (rxn09014_c0), EC 3.6.1.-
   H2O + TTP -> PPi + 2 H+ + dTMP  (cytosol)
   Genes: MBN9301222.1

168. 4-(phosphonooxy)threonine:NAD oxidoreductase (rxn11663_c0), EC 1.1.1.262
   NAD + 4-(Phosphonooxy)-threonine -> NADH + CO2 + 3-Amino-2-oxopropyl phosphate  (cytosol)
   Genes: MBN9302943.1

169. rxn04132 (rxn04132_c0)
   5-Hydroxyisourate + H2O -> CO2 + H+ + (R)-Allantoin  (cytosol)

170. rxn04133 (rxn04133_c0)
   H2O + 5-Hydroxyisourate -> Allantoin + CO2 + H+  (cytosol)

171. RXN-13329 (rxn23589_c0)
   NH3 + Glyoxalate -> Iminoglycine + H2O  (cytosol)

172. O-Succinylbenzoyl-CoA 1,4-dihydroxy-2-naphthoate-lyase (rxn02898_c0), EC 4.1.3.36
   Succinylbenzoyl-CoA -> CoA + 1-4-Dihydroxy-2-naphthoate  (cytosol)

173. LPS heptose kinase I (LPS core synthesis) (rxn08708_c0)
   heptosyl-heptosyl-kdo2-lipidA + ATP -> phospho-heptosyl-heptosyl-kdo2-lipidA + ADP + 4 H+  (cytosol)

174. heptosyltransferase III (LPS core synthesis) (rxn08712_c0)
   ADP-L-glycero-D-manno-heptose + phospho-heptosyl-heptosyl-kdo2-lipidA -> ADP + heptosyl-phospho-heptosyl-heptosyl-kdo2-lipidA  (cytosol)

175. LPS heptose kinase II (LPS core synthesis) (rxn08709_c0)
   heptosyl-phospho-heptosyl-heptosyl-kdo2-lipidA + ATP -> phospho-heptosyl-phospho-heptosyl-heptosyl-kdo2-lipidA + ADP + H+  (cytosol)

176. 3-deoxy-D-manno-octulosonic acid transferase III (LPS core biosynthesis) (rxn08954_c0)
   CMP-KDO + phospho-heptosyl-phospho-heptosyl-heptosyl-kdo2-lipidA -> CMP + H+ + kdo-phospho-heptosyl-phospho-heptosyl-heptosyl-kdo2-lipidA  (cytosol)

177. rhamnosyltransferase I (LPS core biosynthesis) (rxn09225_c0)
   kdo-phospho-heptosyl-phospho-heptosyl-heptosyl-kdo2-lipidA + 4 H+ + dTDP-rhamnose -> inner core oligosaccharide lipid A + dTDP  (cytosol)

178. glucosyltransferase I (LPS core synthesis) (rxn08618_c0)
   UDP-glucose + inner core oligosaccharide lipid A -> UDP + 4 H+ + glucosyl-inner core oligosaccharide lipid A  (cytosol)

179. galactosyltransferase I (LPS core synthesis) (rxn08583_c0)
   glucosyl-inner core oligosaccharide lipid A + UDP-glucose -> galactosyl-glucosyl-inner core oligosaccharide lipid A + UDP  (cytosol)

180. glucosyltransferase II (LPS core synthesis) (rxn08619_c0)
   UDP-glucose + galactosyl-glucosyl-inner core oligosaccharide lipid A -> UDP + glucosyl-galactosyl-glucosyl-inner core oligosaccharide lipid A  (cytosol)

181. glucosyltransferase III (LPS core synthesis) (rxn08620_c0)
   glucosyl-galactosyl-glucosyl-inner core oligosaccharide lipid A + UDP-glucose -> UDP + glucosyl-glucosyl-galactosyl-glucosyl-inner core oligosaccharide lipid A  (cytosol)

182. heptosyltransferase IV (LPS core synthesis) (rxn08713_c0)
   glucosyl-glucosyl-galactosyl-glucosyl-inner core oligosaccharide lipid A + ADP-L-glycero-D-manno-heptose -> ADP + core oligosaccharide lipid A  (cytosol)

183. Biotin synthase (rxn12868_c0)
   Dethiobiotin + H2O + ATP + 2 NAD + H2S -> 2 NADH + PPi + AMP + 3 H+ + BIOT  (cytosol)

184. diacylglycerol kinase (n-C18:0) (rxn08299_c0), EC 2.7.1.107
   1,2-Diacyl-sn-glycerol dioctadecanoyl + ATP -> ADP + 1,2-dioctadecanoyl-sn-glycerol 3-phosphate  (cytosol)

185. Phospholipase A1 (phosphatidate, n-C18:0) (periplasm) (rxn09128_c0), EC 3.1.1.32
   1,2-dioctadecanoyl-sn-glycerol 3-phosphate + H2O <-> ocdca + 2-octadecanoyl-sn-glycerol 3-phosphate + H+  (cytosol)
   Genes: MBN9303542.1 or MBN9303459.1 or MBN9300354.1

186. CDP-diacylglycerol synthetase (n-C18:0) (rxn08311_c0), EC 2.7.7.41
   CTP + 1,2-dioctadecanoyl-sn-glycerol 3-phosphate -> CDP-1,2-dioctadecanoylglycerol + PPi + H+  (cytosol)
   Genes: MBN9301608.1

187. Adenosine 3',5'-bisphosphate 3'-phosphohydrolase (rxn00137_c0), EC 3.1.3.7
   H2O + Adenosine 3-5-bisphosphate -> Phosphate + AMP  (cytosol)

188. rxn11941 (rxn11941_c0)
   13(1)-Oxo-Mg-protoporphyrin IX 13-monomethyl ester + NADH + H+ -> 13(1)-Hydroxy-Mg-protoporphyrin IX 13-monomethyl ester + NAD  (cytosol)

189. riboflavin synthase alpha chain (rxn11279_c0)
   5-Amino-6--5-phosphoribitylaminouracil + 4--1-D-Ribitylamino-5-aminouracil -> Phosphate + 2 6-7-Dimethyl-8--1-D-ribityllumazine  (cytosol)

190. 3-oxoacyl-[acyl-carrier-protein] reductase (rxn12940_c0)
   NADPH + H+ + 3-oxooctanoyl-acp -> 3-hydroxyoctanoyl-acp + NADP  (cytosol)

191. 3-hydroxyacyl-[acyl-carrier-protein] dehydrase (rxn12929_c0)
   3-hydroxyoctanoyl-acp -> H2O + (2E)-Octenoyl-[acp]  (cytosol)

192. 3-oxoacyl-[acyl-carrier-protein] reductase (rxn12941_c0)
   NADPH + H+ + 3-oxodecanoyl-acp -> NADP + 3-hydroxydecanoyl-acp  (cytosol)

193. 3-hydroxyacyl-[acyl-carrier-protein] dehydrase (rxn12930_c0)
   3-hydroxydecanoyl-acp -> H2O + (2E)-Decenoyl-[acp]  (cytosol)

194. CYSTATHIONASE-RXN (rxn19346_c0)
   H2O + (2R)-2-azaniumyl-4-{[(2R)-2-azaniumyl-2-carboxylatoethyl]sulfanyl}butanoate -> L-Cysteine + L-Homoserine  (cytosol)

195. uridine phosphorylase (rxn11285_c0)
   Phosphate + Deoxyuridine -> Uracil + Ribose 1-phosphate  (cytosol)

196. 4-amino-2-methyl-5-phosphomethylpyrimidine synthetase (rxn10095_c0)
   H2O + AIR -> 2 Formate + 4 H+ + 4-Amino-5-phosphomethyl-2-methylpyrimidine  (cytosol)

197. biotin-carboxyl-carrier-protein:carbon-dioxide ligase (ADP-forming) (rxn06672_c0), EC 6.3.4.14
   H2CO3 + Holo-[carboxylase] + ATP -> Carboxybiotin-carboxyl-carrier protein + ADP + Phosphate + H+  (cytosol)
   Genes: MBN9301952.1

198. Acetyl-CoA:carbon-dioxide ligase (ADP-forming) (rxn06673_c0), EC 6.4.1.2
   Acetyl-CoA + Carboxybiotin-carboxyl-carrier protein -> Malonyl-CoA + Holo-[carboxylase]  (cytosol)
   Genes: MBN9301951.1 and MBN9301951.1

199. quinone reductase (rxn08976_c0), EC 1.6.5.2, 1.6.5.3
   2-Demethylmenaquinone 8 + NADH + H+ -> NAD + 2-Demethylmenaquinol 8  (cytosol)
   Genes: MBN9302014.1

200. fumarate reductase (rxn08528_c0), EC 1.3.99.1
   Fumarate + 2-Demethylmenaquinol 8 -> Succinate + 2-Demethylmenaquinone 8  (cytosol)